One subsystem of mouse brain-specific GEM (BaloniLab/iMiceBrain), a genome-scale metabolic model of Mus musculus: 192 reactions and 33 genes (part 2 of 2).

- H2O + Cholest-5-En-3Beta-Yl (13Z,16Z-Docosadienoate) → H+ + Cholesterol + 13Z,16Z-Docosadienoic Acid in the endoplasmic Reticulum. Steryl-Ester Acylhydrolase, encoded by Lipa or Cel.
- Cholesterol + 11Z-Docosenoyl Coenzyme A → Cholesterol-Ester-11-Docose + CoA in the endoplasmic Reticulum. Acyl Coenzyme A:Cholesterol O-Acyltransferase, encoded by Soat1 or Soat2.
- H2O + Cholesterol-Ester-11-Docose → H+ + Cholesterol + 11Z-Docosenoic Acid in the endoplasmic Reticulum. Steryl-Ester Acylhydrolase, encoded by Lipa or Cel.
- Cholesterol + Tricosanoyl Coenzyme A → CoA + Cholesterol-Ester-Trico in the endoplasmic Reticulum. Acyl Coenzyme A:Cholesterol O-Acyltransferase, encoded by Soat1 or Soat2.
- H2O + Cholesterol-Ester-Trico → H+ + Cholesterol + Tricosanoic Acid in the endoplasmic Reticulum. Steryl-Ester Acylhydrolase, encoded by Lipa or Cel.
- Cholesterol + Adrenoyl Coenzyme A → CoA + Cholest-5-En-3Beta-Yl (7Z,10Z,13Z,16Z-Docosatetraenoate) in the endoplasmic Reticulum. Acyl Coenzyme A:Cholesterol O-Acyltransferase, encoded by Soat1 or Soat2.
- H2O + Cholest-5-En-3Beta-Yl (7Z,10Z,13Z,16Z-Docosatetraenoate) → H+ + Cholesterol + Adrenic Acid in the endoplasmic Reticulum. Steryl-Ester Acylhydrolase, encoded by Lipa or Cel.
- Cholesterol + (11Z,14Z)-Icosadienoyl Coenzyme A → CoA + Cholest-5-En-3Beta-Yl (11Z,14Z-Eicosadienoate) in the endoplasmic Reticulum. Acyl Coenzyme A:Cholesterol O-Acyltransferase, encoded by Soat1 or Soat2.
- H2O + Cholest-5-En-3Beta-Yl (11Z,14Z-Eicosadienoate) → H+ + Cholesterol + 11Z,14Z-Eicosadienoic Acid in the endoplasmic Reticulum. Steryl-Ester Acylhydrolase, encoded by Lipa or Cel.
- Cholesterol + 17Z-Hexacosenoyl Coenzyme A → CoA + Cholesterol-Ester-Hexecose in the endoplasmic Reticulum. Acyl Coenzyme A:Cholesterol O-Acyltransferase, encoded by Soat1 or Soat2.
- H2O + Cholesterol-Ester-Hexecose → H+ + Cholesterol + 17Z-Hexacosenoic Acid in the endoplasmic Reticulum. Steryl-Ester Acylhydrolase, encoded by Lipa or Cel.
- Cholesterol + 9E-Tetradecenoyl Coenzyme A → CoA + Cholest-5-En-3B-Yl (9Z-Tetradecenoate) in the endoplasmic Reticulum. Acyl Coenzyme A:Cholesterol O-Acyltransferase, encoded by Soat1 or Soat2.
- H2O + Cholest-5-En-3B-Yl (9Z-Tetradecenoate) → H+ + Cholesterol + 9E-Tetradecenoic Acid (N-C14:1) in the endoplasmic Reticulum. Steryl-Ester Acylhydrolase, encoded by Lipa or Cel.
- Cholesterol + Docosa-7,10,13,16,19-All-Cis-Pentaenoyl Coenzyme A → CoA + Cholest-5-En-3Beta-Yl (7Z,10Z,13Z,16Z,19Z-Docosapentaenoate) in the endoplasmic Reticulum. Acyl Coenzyme A:Cholesterol O-Acyltransferase, encoded by Soat1 or Soat2.
- H2O + Cholest-5-En-3Beta-Yl (7Z,10Z,13Z,16Z,19Z-Docosapentaenoate) → H+ + Cholesterol + Docosapentaenoic Acid in the endoplasmic Reticulum. Steryl-Ester Acylhydrolase, encoded by Lipa or Cel.
- Cholesterol + Docosanoyl Coenzyme A → CoA + Cholest-5-En-3Beta-Yl Docosanoate in the endoplasmic Reticulum. Acyl Coenzyme A:Cholesterol O-Acyltransferase, encoded by Soat1 or Soat2.
- H2O + Cholest-5-En-3Beta-Yl Docosanoate → H+ + Cholesterol + Docosanoic Acid in the endoplasmic Reticulum. Steryl-Ester Acylhydrolase, encoded by Lipa or Cel.
- NADP+ + Oxygen + 3-Keto-4-Methylzymosterol → H+ + NADPH + CO2 + Zymosterol Intermediate 2 in the endoplasmic Reticulum. C-4 methyl sterol oxidase, encoded by Nsdhl.
- NAD+ + 4Alpha-Methylzymosterol-4-Carboxylate → H+ + NADH + CO2 + 3-Keto-4-Methylzymosterol in the endoplasmic Reticulum. C-3 sterol dehydrogenase (4-methylzymosterol) (EC 5.3.3.1), encoded by Nsdhl.
- H+ + NADPH + Presqualene Diphosphate ⇌ Diphosphate + NADP+ + Squalene in the endoplasmic Reticulum. Presqualene Diphosphate:Farnesyl-Diphosphate Farnesyltransferase, encoded by Fdft1.
- CoA + 2 NADP+ + (R)-Mevalonate ⇌ 2 H+ + 2 NADPH + Hydroxymethylglutaryl Coenzyme A in the cytoplasm. Hydroxymethylglutaryl CoA reductase (EC 1.1.1.34), encoded by Hmgcr.
- Cholesterol + Phosphatidylcholine → Cholesterol Ester + 1-Eicosapentenoylglycerophosphocholine (Delta 5, 8, 11, 14, 17), Sn1-Lpc (20:5) in the extracellular. Lecithin-Cholesterol Acyltransferase, Formation of 1-Eicosapentenoylglycerophosphocholine (Delta 5, 8, 11, 14, 17), encoded by Lcat.
- Cholesterol + 1-Phosphatidyl-1D-Myo-Inositol → Cholesterol Ester + 1-Arachidonoylglycerophosphoinositol in the extracellular. Lecithin-Cholesterol Acyltransferase, Formation of 1-Arachidonoylglycerophosphoinositol, encoded by Lcat.
- Cholesterol + Phosphatidylethanolamine → 1-Heptadecanoylglycerophosphoethanolamine (C17:0 Pe) + Cholesterol Ester in the extracellular. Lecithin-Cholesterol Acyltransferase, Formation of 1-Heptadecanoylglycerophosphoethanolamine (C17:0 Pe), encoded by Lcat.
- Cholesterol + Phosphatidylcholine → 1-Acyl-Sn-Glycero-3-Phosphocholine + Cholesteryl Arachidonate, Cholesterol-Ester (20:4, Delta 5,8,11,14) in the extracellular. Lecithin-Cholesterol Acyltransferase, Formation of Cholesterol-Ester (20:4), encoded by Lcat.
- Cholesterol + Phosphatidylcholine → Cholesterol Ester + 1-Docosahexaenoylglycerophosphocholine in the extracellular. Lecithin-Cholesterol Acyltransferase, Formation of 1-Docosahexaenoylglycerophosphocholine, encoded by Lcat.
- Cholesterol + Phosphatidylcholine → Cholesterol Ester + 2-Palmitoylglycerophosphocholine in the extracellular. Lecithin-Cholesterol Acyltransferase, Formation of 2-Palmitoylglycerophosphocholine, encoded by Lcat.
- Cholesterol + Phosphatidylethanolamine → Cholesterol Ester + 1-Oleoylglycerophosphoethanolamine (Delta 9) in the extracellular. Lecithin-Cholesterol Acyltransferase, Formation of 1-Oleoylglycerophosphoethanolamine (Delta 9), encoded by Lcat.
- Cholesterol + Phosphatidylethanolamine → Cholesterol Ester + 1-Eicosatrienoylglycerophosphoethanolamine (Delta 11, 14, 17), Lpe (20:3) in the extracellular. Lecithin-Cholesterol Acyltransferase, Formation of 1-Eicosatrienoylglycerophosphoethanolamine (Delta 11, 14, 17), encoded by Lcat.
- Cholesterol + Phosphatidylcholine → Cholesterol Ester + 1-Lignocericylglycerophosphocholine (24:0), Lysopc A C24 in the extracellular. Lecithin-Cholesterol Acyltransferase, Formation of 1-1-Lignocericylglycerophosphocholine (24:0), encoded by Lcat.
- Cholesterol + Phosphatidylcholine → Cholesterol Ester + 1-Palmitoylglycerophosphocholine in the extracellular. Lecithin-Cholesterol Acyltransferase, Formation of 1-Palmitoylglycerophosphocholine, encoded by Lcat.
- Cholesterol + Phosphatidylethanolamine → Cholesterol Ester + 2-Linoleoylglycerophosphoethanolamine in the extracellular. Lecithin-Cholesterol Acyltransferase, Formation of 2-Linoleoylglycerophosphoethanolamine, encoded by Lcat.
- Cholesterol + Phosphatidylcholine → Cholesterol Ester + 1-Oleoylglycerophosphocholine (Delta 9) in the extracellular. Lecithin-Cholesterol Acyltransferase, Formation of 1-Oleoylglycerophosphocholine (Delta 9), encoded by Lcat.
- Cholesterol + Phosphatidylcholine → Cholesterol Ester + 1-Docosapentenoylglycerophosphocholine (Delta 4, 7, 10, 13, 16), Sn1-Lpc (22:5)-W6 in the extracellular. Lecithin-Cholesterol Acyltransferase, Formation of 1-Docosapentenoylglycerophosphocholine (Delta 4, 7, 10, 13, 16), encoded by Lcat.
- Cholesterol + Phosphatidylethanolamine → Cholesterol Ester + 1-Didecanoylglycerophosphoethanolamine (C12:0 Pe) in the extracellular. Lecithin-Cholesterol Acyltransferase, Formation of 1-Didecanoylglycerophosphoethanolamine (C12:0 Pe), encoded by Lcat.
- Cholesterol + Phosphatidylcholine → Cholesterol Ester + Lysopc A C28:1 (Delta 5) in the extracellular. Lecithin-Cholesterol Acyltransferase, Formation of Lysopc A C28:1 (Delta 5), encoded by Lcat.
- Cholesterol + Phosphatidylethanolamine → Cholesterol Ester + 1-Arachidonoyl-Sn-Glycero-3-Phosphoethanolamine in the extracellular. Lecithin-Cholesterol Acyltransferase, Formation of 1-Arachidonoylglycerophosphoethanolamine, encoded by Lcat.
- Cholesterol + Phosphatidylcholine → Cholesterol Ester + 1-Eicosatetraenoylglycerophosphocholine (Delta 8, 11, 14, 17), Sn1-Lpc (20:4) in the extracellular. Lecithin-Cholesterol Acyltransferase, Formation of 1-Eicosatetraenoylglycerophosphocholine (Delta 8, 11, 14, 17), encoded by Lcat.
- Cholesterol + Phosphatidylcholine → Cholesterol Ester + 1-Docosapentenoylglycerophosphocholine (Delta 7, 10, 13, 16, 19), Sn1-Lpc (22:5)-W3 in the extracellular. Lecithin-Cholesterol Acyltransferase, Formation of 1-Docosapentenoylglycerophosphocholine (Delta 7, 10, 13, 16, 19), encoded by Lcat.
- Cholesterol + Phosphatidylcholine → Cholesterol Ester + 1-Heptadecanoylglycerophosphocholine in the extracellular. Lecithin-Cholesterol Acyltransferase, Formation of 1-Heptadecanoylglycerophosphocholine, encoded by Lcat.
- H+ + CoA + Hydroxymethylglutaryl Coenzyme A ⇌ H2O + Acetyl Coenzyme A + Acetoacetyl Coenzyme A in the peroxisome. (S)-3-Hydroxy-3-methylglutaryl-CoA acetoacetyl-CoA-lyase (CoA-acetylating) Synthesis and degradation of ketone bodies / Valine, leucine and isoleucine degradation / Butanoate metabolism EC:2.3.3.10, encoded by Hmgcs1.
- 2 Acetyl Coenzyme A → CoA + Acetoacetyl Coenzyme A in the peroxisome. Acetyl-CoA:acetyl-CoA C-acetyltransferase (EC 2.3.1.9), encoded by Acat3 or Acat2.
- Cholesterol + Phosphatidylcholine → 1-Acyl-Sn-Glycero-3-Phosphocholine + 1-Gamma-Linolenoyl-Cholesterol, Cholesterol-Ester (18:3, Delta 6, 9, 12) in the extracellular. Lecithin-Cholesterol Acyltransferase, Formation of Cholesterol-Ester (18:3), encoded by Lcat.
- Cholesterol + Phosphatidylcholine → 1-Acyl-Sn-Glycero-3-Phosphocholine + 1-Vaccenoyl-Cholesterol, Cholesterol-Ester (18:1, Delta 11) in the extracellular. Lecithin-Cholesterol Acyltransferase, Formation of Cholesterol-Ester (18:1), encoded by Lcat.
- Cholesterol + Phosphatidylcholine → Cholesterol Ester + 1-Eicosatrienoylglycerophosphocholine (Delta 11, 14, 17) in the extracellular. Lecithin-Cholesterol Acyltransferase, Formation of 1-Eicosatrienoylglycerophosphocholine (Delta 11, 14, 17), encoded by Lcat.
- Cholesterol + Phosphatidylcholine → Cholesterol Ester + Lysopc A C28:0 in the extracellular. Lecithin-Cholesterol Acyltransferase, Formation of Lysopc A C28:0, encoded by Lcat.
- Cholesterol + Phosphatidylethanolamine → Cholesterol Ester + 1-Docosahexenoylglyceroethanolamine (Delta 4, 7, 10, 13, 16, 19), Lpe (22:6) in the extracellular. Lecithin-Cholesterol Acyltransferase, Formation of 1-Docosahexenoylglyceroethanolamine (Delta 4, 7, 10, 13, 16, 19), encoded by Lcat.
- Cholesterol + Phosphatidylethanolamine → Cholesterol Ester + 1-Hexadecenoylglycerophosphoethanolamine (C16:1 Pe, Delta 9) in the extracellular. Lecithin-Cholesterol Acyltransferase, Formation of 1-Hexadecenoylglycerophosphoethanolamine (C16:1 Pe, Delta 9), encoded by Lcat.
- Cholesterol + Phosphatidylcholine → Cholesterol Ester + 1-Eicosenoylglycerophosphocholine (Delta 11) ,Sn1-Lpc (20:1) in the extracellular. Lecithin-Cholesterol Acyltransferase, Formation of 1-Eicosenoylglycerophosphocholine (Delta 11), encoded by Lcat.
- Cholesterol + Phosphatidylcholine → Cholesterol Ester + 1-Pentadecanoylglycerophosphocholine, Sn1-Lpc (15:0) in the extracellular. Lecithin-Cholesterol Acyltransferase, Formation of 1-Pentadecanoylglycerophosphocholine, encoded by Lcat.
- Cholesterol + Phosphatidylethanolamine → Cholesterol Ester + 1-Pentadecanoylglycerophosphoethanolamine (C15:0 Pe) in the extracellular. Lecithin-Cholesterol Acyltransferase, Formation of 1-Pentadecanoylglycerophosphoethanolamine (C15:0 Pe), encoded by Lcat.
- Cholesterol + Phosphatidylcholine → Cholesterol Ester + 1-Eicosadienoylglycerophosphocholine (Delta 11,14) in the extracellular. Lecithin-Cholesterol Acyltransferase, Formation of 1-Eicosadienoylglycerophosphocholine (Delta 11, 14), encoded by Lcat.
- Cholesterol + Phosphatidylethanolamine → Cholesterol Ester + 1-Tridecanoylglycerophosphoethanolamine (C13:0 Pe) in the extracellular. Lecithin-Cholesterol Acyltransferase, Formation of 1-Tridecanoylglycerophosphoethanolamine (C13:0 Pe), encoded by Lcat.
- Cholesterol + Phosphatidylcholine → Cholesterol Ester + 2-Oleoylglycerophosphocholine in the extracellular. Lecithin-Cholesterol Acyltransferase, Formation of 2-Oleoylglycerophosphocholine, encoded by Lcat.
- Cholesterol + Phosphatidylcholine → Cholesterol Ester + 1-Palmitoleoylglycerophosphocholine (Delta 9) in the extracellular. Lecithin-Cholesterol Acyltransferase, Formation of 1-Palmitoleoylglycerophosphocholine (Delta 9), encoded by Lcat.
- Cholesterol + Phosphatidylcholine → Cholesterol Ester + 1-Dihomo-Linolenoylglycerophosphocholine (20:3, Delta 8, 11, 14), Lysopc A C20:3 in the extracellular. Lecithin-Cholesterol Acyltransferase, Formation of 1-Dihomo-Linolenoylglycerophosphocholine (20:3, Delta 8, 11, 14), encoded by Lcat.
- Cholesterol + Phosphatidylethanolamine → Cholesterol Ester + 1-Palmitoylglycerophosphoethanolamine in the extracellular. Lecithin-Cholesterol Acyltransferase, Formation of 1-Palmitoylglycerophosphoethanolamine, encoded by Lcat.
- Cholesterol + Phosphatidylcholine → Cholesterol Ester + 1-Docosahexenoylglycerophosphocholine (Delta 4, 7, 10, 13, 16, 19), Sn1-Lpc (22:6) in the extracellular. Lecithin-Cholesterol Acyltransferase, Formation of 1-Docosahexenoylglycerophosphocholine (Delta 4, 7, 10, 13, 16, 19), encoded by Lcat.
- Cholesterol + Phosphatidylcholine → Cholesterol Ester + 1-Arachidonoyl-Glycero-3-Phosphocholine in the extracellular. Lecithin-Cholesterol Acyltransferase, Formation of 1-Arachidonoylglycerophosphocholine, encoded by Lcat.
- Cholesterol + Phosphatidylethanolamine → Cholesterol Ester + 1-Linoleoylglycerophosphoethanolamine (Delta 9,12) in the extracellular. Lecithin-Cholesterol Acyltransferase, Formation of 1-Linoleoylglycerophosphoethanolamine (Delta 9, 12), encoded by Lcat.
- Cholesterol + Phosphatidylcholine → Cholesterol Ester + Lysopc A C26:1 (Delta 5) in the extracellular. Lecithin-Cholesterol Acyltransferase, Formation of Lysopc A C26:1 (Delta 5), encoded by Lcat.
- Cholesterol + Phosphatidylcholine → Cholesterol Ester + 1-Nonadecanoylglycerophosphocholine, Sn1-Lpc (19:0) in the extracellular. Lecithin-Cholesterol Acyltransferase, Formation of 1-NoNADecanoylglycerophosphocholine, encoded by Lcat.
- Cholesterol + Phosphatidylcholine → Cholesterol Ester + 2-Linoleoylglycerophosphocholine in the extracellular. Lecithin-Cholesterol Acyltransferase, Formation of 2-Linoleoylglycerophosphocholine, encoded by Lcat.
- Cholesterol + Phosphatidylcholine → Cholesterol Ester + 1-Linoleoylglycerophosphocholine (Delta 9,12) in the extracellular. Lecithin-Cholesterol Acyltransferase, Formation of 1-Linoleoylglycerophosphocholine (Delta 9, 12), encoded by Lcat.
- Cholesterol + Phosphatidylethanolamine → Cholesterol Ester + 1-Myristoylglycerophosphoethanolamine (C14:0 Pe) in the extracellular. Lecithin-Cholesterol Acyltransferase, Formation of 1-Myristoylglycerophosphoethanolamine (C14:0 Pe), encoded by Lcat.
- Cholesterol + Phosphatidylethanolamine → Cholesterol Ester + 1-Docosatetraenoyglycerophosphoethanolamine (22:4, Delta 7, 10, 13, 16) in the extracellular. Lecithin-Cholesterol Acyltransferase, Formation of 1-Docosatetraenoyglycerophosphoethanolamine (22:4, Delta 7, 10, 13, 16), encoded by Lcat.
- Cholesterol + Phosphatidylethanolamine → Cholesterol Ester + 1-Dihomo-Linolenoylglycerophosphoethanolamine (20:3, Delta 8, 11, 14) in the extracellular. Lecithin-Cholesterol Acyltransferase, Formation of 1-Dihomo-Linolenoylglycerophosphoethanolamine (20:3, Delta 8, 11, 14), encoded by Lcat.
- Cholesterol + 1-Phosphatidyl-1D-Myo-Inositol → Cholesterol Ester + 1-Palmitoylglycerophosphoinositol in the extracellular. Lecithin-Cholesterol Acyltransferase, Formation of 1-Palmitoylglycerophosphoinositol, encoded by Lcat.
- Hydroxymethylglutaryl Coenzyme A → Acetyl Coenzyme A + Acetoacetate in the peroxisome. Hydroxymethylglutaryl-CoA lyase (EC 4.1.3.4), encoded by Hmgcl.
- Isopentenyl Diphosphate + Dimethylallyl Diphosphate → Diphosphate + Geranyl Diphosphate in the cytoplasm. Dimethylallyltranstransferase (EC 2.5.1.1), encoded by Ggps1.
- Isopentenyl Diphosphate + Geranyl Diphosphate → Diphosphate + Farnesyl Diphosphate in the cytoplasm. Geranyltranstransferase (EC 2.5.1.10), encoded by Ggps1.
- 2 Farnesyl Diphosphate ⇌ Diphosphate + Presqualene Diphosphate in the endoplasmic Reticulum. Farnesyl-Diphosphate:Farnesyl-Diphosphate Farnesyltransferase, encoded by Fdft1.
- 2 H+ + 2 NADPH + Hydroxymethylglutaryl Coenzyme A → 2 NADP+ + CoA + (R)-Mevalonate in the peroxisome. Hydroxymethylglutaryl CoA reductase (ir) (EC 1.1.1.34), encoded by Hmgcr.
- ATP + (R)-Mevalonate → H+ + ADP + (R)-5-Phosphonatomevalonate in the peroxisome. Mevalonate kinase (atp) (EC 2.7.1.36), encoded by Mvk.
- ATP + (R)-5-Phosphonatomevalonate → ADP + (R)-5-Diphosphomevalonate in the peroxisome. Phosphomevalonate kinase (EC 2.7.4.2), encoded by Pmvk.
- ATP + (R)-5-Diphosphomevalonate → CO2 + Orthophosphate + ADP + Isopentenyl Diphosphate in the peroxisome. Diphosphomevalonate decarboxylase (EC 4.1.1.33), encoded by Mvd.
- Dimethylallyl Diphosphate + Isopentenyl Diphosphate → Diphosphate + Geranyl Diphosphate in the peroxisome. Dimethylallyltranstransferase (EC 2.5.1.1), encoded by Fdps.
- Isopentenyl Diphosphate + Geranyl Diphosphate → Diphosphate + Farnesyl Diphosphate in the peroxisome. Geranyltranstransferase (EC 2.5.1.10), encoded by Fdps.
- Isopentenyl Diphosphate ⇌ Dimethylallyl Diphosphate in the peroxisome. Isopentenyl-diphosphate D-isomerase (EC 5.3.3.2), encoded by Idi1 or Idi2.
- H+ + NADH + Oxygen + 5Alpha-Cholest-7-En-3Beta-Ol → 2 H2O + NAD+ + Cholesta-5,7-Dien-3Beta-Ol in the cytoplasm. HMR 1557, encoded by Sc5d.
- H+ + NADPH + Cholesta-5,7-Dien-3Beta-Ol → Cholesterol + NADP+ in the cytoplasm. Cholesterol:NADP+ Delta7-Oxidoreductase, encoded by Dhcr7.
- Cholesterol + R Total Coenzyme A → CoA + Cholesterol Ester in the cytoplasm. Esterification of Cholesterol to Cholesterol Ester, encoded by Soat2 or Soat1.
- H+ + NADPH + Desmosterol → Cholesterol + NADP+ in the cytoplasm. Desmosterol reductase (EC 1.3.1.72), encoded by Dhcr24.
- H2O + Acetyl Coenzyme A + Acetoacetyl Coenzyme A → H+ + CoA + Hydroxymethylglutaryl Coenzyme A in the cytoplasm. Hydroxymethylglutaryl CoA synthase (EC 2.3.3.10), encoded by Hmgcs1.
- H+ + Oxygen + NADPH + 5Alpha-Cholest-7-En-3Beta-Ol → 2 H2O + NADP+ + Cholesta-5,7-Dien-3Beta-Ol in the cytoplasm. Lathosterol, NADPH:oxygen 5-oxidoreductase (EC 1.14.21.6), encoded by Sc5d.
- H+ + NADPH + Cholesterol + Oxygen → H2O + NADP+ + 20-Hydroxycholesterol in the mitochondrion. Cholesterol monooxygenase (EC 1.14.15.6), no gene assigned.
- Hydroxymethylglutaryl Coenzyme A → Acetyl Coenzyme A + Acetoacetate in the mitochondrion. Hydroxymethylglutaryl-CoA lyase (EC 4.1.3.4), encoded by Hmgcl or Hmgcll1.
- CoA + ATP + Acetoacetate → AMP + Diphosphate + Acetoacetyl Coenzyme A in the mitochondrion. Acetoacetate:CoA ligase (AMP-forming) Butanoate metabolism EC:6.2.1.16, encoded by Aacs.
- H2O + Acetyl Coenzyme A + Acetoacetyl Coenzyme A → H+ + CoA + Hydroxymethylglutaryl Coenzyme A in the mitochondrion. Hydroxymethylglutaryl CoA synthase  mitochondrial (EC 2.3.3.10), encoded by Hmgcs2.

Subsystem: Cholesterol metabolism